One subsystem of iHQW-TK (6) (AlCenme1/SM-GSMM-H.walsbyi), a genome-scale metabolic model of an organism or community that the file does not name: 3 reactions and 4 genes.
The model file names no subsystems; reactions are grouped by the subsystem or pathway that their identifiers have in BiGG, VMH, KEGG or MetaCyc, so a group may be only a fragment of its pathway.

1. Glutathione peridoxase, EC 1.11.1.9
   2 Reduced glutathione + Hydrogen peroxide → Oxidized glutathione + 2 H2O  (cytosol)
   Genes: WP_011572229.1

2. Glutathione hydralase (periplasmic), EC 3.4.19.-, 3.4.19.13
   Reduced glutathione + H2O → Cys Gly + L-Glutamate  (cytosol)
   Genes: WP_011570770.1

3. 5-Oxoproline amidohydrolase (ATP-hydrolysing) (ir), EC 3.5.2.9
   5-Oxoproline + ATP + 2 H2O → ADP + L-Glutamate + H+ + Phosphate  (cytosol)
   Genes: WP_011571499.1 or WP_011571500.1

Genes: WP_011572229.1, WP_011570770.1, WP_011571499.1, WP_011571500.1

Subsystem: Glutathione metabolism